Sulfur metabolism in an organism or community that the file does not name
Subsystem of universal_model (complicatedZ/CGP), a genome-scale metabolic model of an organism or community that the file does not name. It holds 35 reactions and 43 genes.

reaction | equation | compartment | EC | gene rule | PMID
APSRmq: Adenosine phosphosulfate reductase (Menaquinol) | Menaquinol 8 + Phosphoadenosine phosphosulfate => 2 H+ + Menaquinone 8 + adenosine 3,5-bismonophosphate(4-) + Sulfite | cytosol | 1.8.4.8 | 575584.3.2787_12.peg | -
TGAAGST: 3-Phosphoadenylylsulfate:triglucosyl-1-O-alkyl-2-O-acylglycerol 6-sulfotransferase | Phosphoadenosine phosphosulfate + alpha-D-Glucosyl-1,6-alpha-D-glucosyl-1,6-alpha-D-glucosyl-1,3-1-O- alkyl-2-O-acylglycerol <=> H+ + adenosine 3,5-bismonophosphate(4-) + 6-Sulfo-alpha-D-glucosyl-1,6-alpha-D-glucosyl-1,6-alpha-D-glucosyl- 1,3-1-O-alkyl-2-O-acylglycerol | cytosol | - | WP_000459865.1 | -
PASAGSST: 3-Phosphoadenylylsulfate:UDP-N-acetyl-D-galactosamine-4-sulfate 6-sulfotransferase | Phosphoadenosine phosphosulfate + UDP-N-acetyl-D-galactosamine 4-sulfate <=> H+ + adenosine 3,5-bismonophosphate(4-) + UDP-N-acetyl-D-galactosamine 4,6-bissulfate | cytosol | - | ATE45_RS13585 | -
SULRi: sulfite reductase (NADPH2) | 5 H+ + 3 NADPH + Sulfite => 3 H2O + Hydrogen sulfide + 3 NADP+ | cytosol | 1.8.1.2 | 591001.3.peg.1891 and 591001.3.peg.1892 and 591001.3.peg.1893 | -
TSULST: Thiosulfate thiol sulfurtransferase | 2 Reduced glutathione + thiosulfate(2-) <=> Oxidized glutathione + Hydrogen sulfide + Sulfite | cytosol | - | g.2555.peg.1027 or g.2555.peg.792 | -
AMPSO3OX2: AMP,sulfite:glutathione-disulfide oxidoreductase | AMP + Oxidized glutathione + 2 H+ + Sulfite => 2 Reduced glutathione + 5-adenylyl sulfate(2-) | cytosol | - | WP_004009357.1 | -
AMPSO3OX: AMP,sulfite:(FAD) oxidoreductase | AMP + FAD + 2 H+ + Sulfite <=> FADH2 + 5-adenylyl sulfate(2-) | cytosol | 1.8.99.2 | DJ41_RS18865 and DJ41_RS18870 | -
FXXRDO: Sulfite reductase (ferredoxin) | 3 Oxidized ferredoxin + 3 H2O + Hydrogen sulfide <=> 3 Reduced ferredoxin + 2 H+ + Sulfite | cytosol | 1.8.7.1 | 349741.23.peg.1526 or 349741.23.peg.737 | -
FDX_NAD_NADP_OXi: Electron-bifurcating enzyme nfnAB, irreversible | Reduced ferredoxin + NADH + 2 NADP+ => Oxidized ferredoxin + H+ + NAD+ + 2 NADPH | cytosol | - | - | -
SULR: sulfite reductase (NADPH2) | 3 H2O + Hydrogen sulfide + 3 NADP+ <=> 5 H+ + 3 NADPH + Sulfite | cytosol | 1.8.2.2 | Bacillus_subtilis_B_1__.RAST.CDS.876 and Bacillus_subtilis_B_1__.RAST.CDS.875 | -
AMPSO3OXi: AMP,sulfite:(FAD) oxidoreductase, irreversible | AMP + FAD + 2 H+ + Sulfite => FADH2 + 5-adenylyl sulfate(2-) | cytosol | - | - | -
THSFST: Thiosulfate Sulfurtransferase | hydrogen cyanide + thiosulfate(2-) <=> H+ + Sulfite + thiocyanate | cytosol | 2.8.1.1 | g.23271.CDS.1372 | -
SO3R: Sulfite reductase | 5 H+ + 3 NADH + Sulfite => 3 H2O + Hydrogen sulfide + 3 NAD+ | cytosol | 1.8.99.1 | - | -
HCYSHSL: L-Homocysteine hydrogen-sulfide-lyase (deaminating) | H2O + L-homocysteine <=> 2-Oxobutanoate + Hydrogen sulfide + Ammonium | cytosol | 4.4.1.2 | - | -
H2SO: Hydrogen sulfide oxidation | Hydrogen sulfide + 2 O2 => 2 H+ + sulfate | cytosol | - | - | -
SADT2: Sulfate adenyltransferase | ATP + GTP + H2O + sulfate => GDP + phosphate + Diphosphate + 5-adenylyl sulfate(2-) | cytosol | 2.7.7.4 | DJ41_RS05640 and DJ41_RS05635 | -
TCAH: thiocyanate aminohydrolase | H2O + 2 H+ + thiocyanate <=> Ammonium + Carbonyl sulfide | cytosol | - | WP_004639577.1 | -
TAUDO: Taurine dioxygenase | 2-Oxoglutarate + O2 + Taurine => CO2 + H+ + Sulfite + Succinate + Aminoacetaldehyde | cytosol | 1.14.11.17 | DJ41_RS20200 | -
TFMO2: FMN-dependent monooxygenase taurine | Reduced FMN + O2 + Taurine => FMN + H2O + H+ + Sulfite + Aminoacetaldehyde | cytosol | - | DJ41_RS09825 | -
ACOASL: S-Alkyl-L-cysteine S-oxide alkyl-sulfenate-lyase | S-Alkyl-L-cysteine S-oxide <=> 2-aminoacrylic acid + Alkyl sulfenate | cytosol | - | HMPREF0015_RS14160 or WP_004641078.1 | -
H2O2OR: thiol-containing-reductant:hydroperoxide oxidoreductase | 2 Aryl thiol + Hydroperoxide <=> H2O + alcohol + Oxidized thiol-containing reductant (R-S-S-R) | cytosol | - | WP_004640063.1 or WP_005090931.1 or WP_035367023.1 or WP_004638824.1 | -
MESAAOR: 2-mercaptoethanesulfonate,acetoacetate:NADP+ oxidoreductase | Acetoacetate + NADP+ + Coenzyme M <=> CO2 + NADPH + 2-(2-Oxopropylthio)ethanesulfonate | cytosol | - | WP_004638192.1 | -
MPTGPH: S-Methyl-3-phospho-1-thio-D-glycerate phosphohydrolase | H2O + S-Methyl-3-phospho-1-thio-D-glycerate <=> H+ + phosphate + S-Methyl-1-thio-D-glycerate | cytosol | - | HMPREF0015_RS02420 or WP_004637379.1 or HMPREF0015_RS04870 | -
ISETACSL: Isethionate sulfo-lyase | Isethionic acid => Acetaldehyde + H+ + Sulfite | cytosol | - | WP_005024906.1 | -
TAURPYRAT: Taurine-pyruvate aminotransferase | Pyruvate + Taurine => L-alanine + Sulfoacetaldehyde | cytosol | 2.6.1.77 | - | -
SACALDACT: Sulfoacetaldehyde acetyltransferase | phosphate + Sulfoacetaldehyde => Acetyl phosphate + H+ + Sulfite | cytosol | 2.3.3.15 | WP_007478247.1 or HMPREF0015_RS01450 | -
THSr1dmqpp: Thiosulfate reductase (2-demethylmenaquinone), periplasmatic | 2-Demethylmenaquinol 8 [cytosol] + thiosulfate(2-) [periplasm] => 2-Demethylmenaquinone 8 [cytosol] + Hydrogen sulfide [periplasm] + Sulfite [periplasm] | several | - | - | -
THSr1mqpp: Thiosulfate reductase (Menaquinol), periplasmatic | Menaquinol 8 [cytosol] + thiosulfate(2-) [periplasm] => Hydrogen sulfide [periplasm] + Menaquinone 8 [cytosol] + Sulfite [periplasm] | several | - | - | -
THSr1dmq: Thiosulfate reductase (2-demethylmenaquinone) | 2-Demethylmenaquinol 8 [cytosol] + thiosulfate(2-) [extracellular space] => 2-Demethylmenaquinone 8 [cytosol] + Hydrogen sulfide [extracellular space] + Sulfite [extracellular space] | several | - | - | -
THSr1mq: Thiosulfate reductase (Menaquinol) | Menaquinol 8 [cytosol] + thiosulfate(2-) [extracellular space] => Hydrogen sulfide [extracellular space] + Menaquinone 8 [cytosol] + Sulfite [extracellular space] | several | - | - | -
SOOR: sulfur:oxygen oxidoreductase (hydrogen-sulfide- and sulfite-forming) | 4 H2O + O2 + 4 Sulfur => 2 Hydrogen sulfide + 4 H+ + 2 Sulfite | cytosol | - | - | -
APSRdmq: Adenosine phosphosulfate reductase (2-demethylmenaquinone) | 2-Demethylmenaquinol 8 + Phosphoadenosine phosphosulfate => 2-Demethylmenaquinone 8 + 2 H+ + adenosine 3,5-bismonophosphate(4-) + Sulfite | cytosol | - | 426355.14.peg.6222 and 426355.14.peg.6223 | -
TRDRr: Thioredoxin reductase (EC 1.8.1.9) | H+ + NADPH + Oxidized thioredoxin <=> NADP+ + Reduced thioredoxin | cytosol | 1.8.1.9 | g.2555.peg.1856 or g.2555.peg.393 | -
PAAMOR: AMP,sulfite:thioredoxin-disulfide oxidoreductase(adenosine-5-phosphosulfate-forming) | H2O + Reduced thioredoxin + Phosphoadenosine phosphosulfate => AMP + 2 H+ + phosphate + Sulfite + Oxidized thioredoxin | cytosol | 1.8.4.10 | DJ41_RS13330 and DJ41_RS13330 | -
TRDR: Thioredoxin Reductase (NADPH) | H+ + NADPH + Oxidized thioredoxin => NADP+ + Reduced thioredoxin | cytosol | 1.6.4.5, 1.8.1.9 | Bacillus_subtilis_B_1__.RAST.CDS.3393 or Bacillus_subtilis_B_1__.RAST.CDS.1023 or Bacillus_subtilis_B_1__.RAST.CDS.3069 or Bacillus_subtilis_B_1__.RAST.CDS.737 | -

Genes: 591001.3.peg.1891, 591001.3.peg.1892, 591001.3.peg.1893, g.2555.peg.1856, g.2555.peg.393, g.2555.peg.1027, g.2555.peg.792, DJ41_RS18865, DJ41_RS18870, 575584.3.2787_12.peg, DJ41_RS13330, DJ41_RS05640, DJ41_RS05635, DJ41_RS20200, DJ41_RS09825, HMPREF0015_RS14160, WP_004641078.1, WP_004640063.1, WP_005090931.1, WP_035367023.1, WP_004638824.1, WP_004638192.1, HMPREF0015_RS02420, WP_004637379.1, HMPREF0015_RS04870, WP_007478247.1, HMPREF0015_RS01450, WP_004639577.1, 349741.23.peg.1526, 349741.23.peg.737, Bacillus_subtilis_B_1__.RAST.CDS.876, Bacillus_subtilis_B_1__.RAST.CDS.875, Bacillus_subtilis_B_1__.RAST.CDS.3393, Bacillus_subtilis_B_1__.RAST.CDS.1023, Bacillus_subtilis_B_1__.RAST.CDS.3069, Bacillus_subtilis_B_1__.RAST.CDS.737, WP_005024906.1, g.23271.CDS.1372, WP_000459865.1, ATE45_RS13585, 426355.14.peg.6222, 426355.14.peg.6223, WP_004009357.1